Empty model structure (qLSLab/integrate): Urea cycle/amino group metabolism
Organism: an organism or community that the file does not name
6 reactions and 8 genes.
The model file names no subsystems; reactions are grouped by the subsystem or pathway that their identifiers have in BiGG, VMH, KEGG or MetaCyc, so a group may be only a fragment of its pathway.

- CO2m + H2Om => Hm + HCO3m in the mitochondrium. mCA (EC 4.2.1.1), encoded by G_ENSG00000169239 or G_ENSG00000174990.
- carbamoylphosphatem + ornithinem <=> citrullinem + Hm + Pim in the mitochondrium. OTC (EC 2.1.3.3), encoded by G_ENSG00000036473.
- argininec + H2Oc => ornithinec + ureac in the cytosol. ARG1 (EC 3.5.3.1), encoded by G_ENSG00000118520.
- argininec + glycinec <=> guanidinoacetatec + ornithinec in the cytosol. AGAT (EC 2.1.4.1), encoded by G_ENSG00000171766.
- SAMc + guanidinoacetatec <=> SAHc + creatinec + Hc in the cytosol. GAMT (EC 2.1.1.2), encoded by G_ENSG00000130005.
- ametamc + spermidinec => 5mtac + Hc + sperminec in the cytosol. SpermineSynthase (EC 2.5.1.16, 2.5.1.22), encoded by G_ENSG00000102172 or G_ENSG00000116649.